Histidine metabolism in Staphylococcus aureus M1198
Subsystem of AGORA2 Staphylococcus aureus M1198, a genome-scale metabolic model of Staphylococcus aureus M1198, version 2.01. It holds 17 reactions and 16 genes.

1. ATP phosphoribosyltransferase, EC 2.4.2.17
   ATP + 5-Phospho-alpha-D-ribose 1-diphosphate => Diphosphate + 1-(5-Phosphoribosyl)-ATP  (cytosol)
   Genes: 1158474.3.1797_2.peg

2. phosphoribosyl-ATP pyrophosphatase, EC 3.6.1.31
   Water + 1-(5-Phosphoribosyl)-ATP => proton + Diphosphate + 1-(5-Phosphoribosyl)-AMP  (cytosol)
   Genes: 1158474.3.1789_5_4.peg

3. phosphoribosyl-AMP cyclohydrolase, EC 3.5.4.19
   Water + 1-(5-Phosphoribosyl)-AMP => 1-(5-Phosphoribosyl)-5-[(5-phosphoribosylamino)methylideneamino]imidazole-4-carboxamide  (cytosol)
   Genes: 1158474.3.1789_5_4.peg

4. 1-(5-phosphoribosyl)-5-[(5-phosphoribosylamino)methylideneamino)imidazole-4-carboxamide isomerase, EC 5.3.1.16
   1-(5-Phosphoribosyl)-5-[(5-phosphoribosylamino)methylideneamino]imidazole-4-carboxamide <=> 5-[(5-phospho-1-deoxyribulos-1-ylamino)methylideneamino]-1-(5-phosphoribosyl)imidazole-4-carboxamide  (cytosol)
   Genes: 1158474.3.1791_6.peg

5. Imidazole-glycerol-3-phosphate synthase, EC 2.4.2.-
   L-glutamine + 5-[(5-phospho-1-deoxyribulos-1-ylamino)methylideneamino]-1-(5-phosphoribosyl)imidazole-4-carboxamide => 5-Amino-1-(5-Phospho-D-ribosyl)imidazole-4-carboxamide + D-erythro-1-(Imidazol-4-yl)glycerol 3-phosphate + L-glutamate + proton  (cytosol)
   Genes: 1158474.3.1792_7.peg

6. imidazoleglycerol-phosphate dehydratase, EC 4.2.1.19
   D-erythro-1-(Imidazol-4-yl)glycerol 3-phosphate => Water + 3-(Imidazol-4-yl)-2-oxopropyl phosphate  (cytosol)
   Genes: 1158474.3.1793_8.peg

7. Histidinol-phosphate aminotransferase (EC 2.6.1.9)
   2-Oxoglutarate + L-Histidinol phosphate <=> L-glutamate + 3-(Imidazol-4-yl)-2-oxopropyl phosphate  (cytosol)
   Genes: U73_RS13100 and U73_RS16735

8. histidinol-phosphatase, EC 3.1.3.15
   Water + L-Histidinol phosphate => L-Histidinol + hydrogenphosphate  (cytosol)

9. histidinol dehydrogenase, EC 1.1.1.23
   Water + L-Histidinol + 2 Nicotinamide adenine dinucleotide => 3 proton + L-histidine + 2 Nicotinamide adenine dinucleotide - reduced  (cytosol)
   Genes: 1158474.3.1795_15.peg

10. Histidase, EC 4.3.1.3
   L-histidine => Ammonium + Urocanate  (cytosol)
   Genes: U73_RS13315

11. Urocanase, EC 4.2.1.49
   Water + Urocanate => 4-Imidazolone-5-propanoate  (cytosol)
   Genes: U73_RS11390

12. Imidazolonepropionase, EC 3.5.2.7
   4-Imidazolone-5-propanoate + Water => N-Formimidoyl-L-glutamate + proton  (cytosol)
   Genes: U73_RS11385

13. formimidoylglutamase, EC 3.5.3.8
   N-Formimidoyl-L-glutamate + Water + proton => Formamide + L-glutamate  (cytosol)
   Genes: U73_RS11405

14. L-histidinol:NAD+ oxidoreductase
   L-Histidinol + Nicotinamide adenine dinucleotide <=> proton + L-Histidinal + Nicotinamide adenine dinucleotide - reduced  (cytosol)
   Genes: U73_RS13105

15. L-histidinal:NAD+ oxidoreductase
   Water + L-Histidinal + Nicotinamide adenine dinucleotide => 2 proton + L-histidine + Nicotinamide adenine dinucleotide - reduced  (cytosol)
   Genes: U73_RS13105

16. Imidazole Acetaldeyde Dehydrogenase, EC 1.2.1.3
   Water + imidazole-4-acetaldehyde + Nicotinamide adenine dinucleotide => 2 proton + imidazol-4-ylacetate + Nicotinamide adenine dinucleotide - reduced  (cytosol)
   Genes: U73_RS10365 or U73_RS09445

17. iad[c] amidohydrolase, EC 3.5.1.4
   Water + Indole-3-acetamide => indole-3-acetate + Ammonium  (cytosol)
   Genes: U73_RS09905